A KEGG organism pathway
Organism: Thermoanaerobacter sp. X514 (Prokaryotes > Bacteria > Clostridia > Thermoanaerobacter) (part 5 of 5)
The steps and any description are KEGG's general ones. This genome's genes are matched to them by orthology.

## Further reactions
dTTP <=> dTMP. dTTP + H2O <=> dTMP + Diphosphate (R11323, EC 3.6.1.-). Catalysed by nucleoside triphosphate pyrophosphatase: Teth514_2136.
Thymidine <=> dTMP. dTMP + H2O <=> Thymidine + Orthophosphate (R01569, EC 3.1.3.5). Catalysed by 5'/3'-nucleotidase: Teth514_1585; 2',3'-cyclic-nucleotide 2'-phosphodiesterase / 3'-nucleotidase / 5'-nucleotidase: Teth514_0272.
Biotin <=> Biotinyl-5'-AMP. ATP + Biotin <=> Diphosphate + Biotinyl-5'-AMP (R01074, EC 6.3.4.15). Catalysed by BirA family transcriptional regulator, biotin operon repressor / biotin---[acetyl-CoA-carboxylase] ligase: Teth514_1058.
Biotinyl-5'-AMP <=> Holo-[carboxylase]. Biotinyl-5'-AMP + Apo-[carboxylase] <=> AMP + Holo-[carboxylase] (R05145, EC 6.3.4.15). Catalysed by BirA family transcriptional regulator, biotin operon repressor / biotin---[acetyl-CoA-carboxylase] ligase: Teth514_1058.
ADP-glucose <=> alpha-Maltose 1-phosphate. ADP-glucose + D-Glucose 1-phosphate <=> ADP + alpha-Maltose 1-phosphate (R11530, EC 2.4.1.342). Catalysed by alpha-maltose-1-phosphate synthase: Teth514_0212.
Starch <=> Dextrin. Starch <=> Dextrin + Maltose (R02112, EC 3.2.1.133). Catalysed by cyclomaltodextrinase / maltogenic alpha-amylase / neopullulanase: Teth514_1187.
Starch <=> Cyclomaltodextrin (R11260, EC 2.4.1.19). Catalysed by cyclomaltodextrin glucanotransferase: Teth514_1180.
Cyclomaltodextrin <=> Maltodextrin. Cyclomaltodextrin + H2O <=> Maltodextrin (R03122, EC 3.2.1.54). Catalysed by cyclomaltodextrinase / maltogenic alpha-amylase / neopullulanase: Teth514_1187.
Maltodextrin <=> Maltose. Maltodextrin + H2O <=> Maltose (R11262, EC 3.2.1.133). Catalysed by cyclomaltodextrinase / maltogenic alpha-amylase / neopullulanase: Teth514_1187.
Maltose <=> D-Glucose. Maltose + H2O <=> 2 D-Glucose (R00028, EC 3.2.1.20). Catalysed by alpha-glucosidase: Teth514_0006.
Maltose <=> alpha-Maltose 1-phosphate. ATP + Maltose <=> ADP + alpha-Maltose 1-phosphate (R09945, EC 2.7.1.175). Catalysed by maltokinase: Teth514_0211.
S-Adenosyl-L-homocysteine <=> S-Inosyl-L-homocysteine. S-Adenosyl-L-homocysteine + H2O <=> S-Inosyl-L-homocysteine + Ammonia (R00193, EC 3.5.4.28). Catalysed by 5-methylthioadenosine/S-adenosylhomocysteine deaminase: Teth514_1885.
5-Oxoproline <=> L-Glutamate. ATP + 5-Oxoproline + 2 H2O <=> ADP + Orthophosphate + L-Glutamate (R00251, EC 3.5.2.9). Catalysed by 5-oxoprolinase (ATP-hydrolysing) subunit A: Teth514_1594.
Propanoate <=> Propanoyl phosphate. ATP + Propanoate <=> ADP + Propanoyl phosphate (R01353, EC 2.7.2.1). Catalysed by acetate kinase: Teth514_1731, Teth514_1936.
D-Tagatose 6-phosphate <=> D-Tagatose 1,6-bisphosphate. D-Tagatose 6-phosphate + ATP <=> D-Tagatose 1,6-bisphosphate + ADP (R03236, EC 2.7.1.11). Catalysed by 6-phosphofructokinase 1: Teth514_1194; ATP-dependent phosphofructokinase / diphosphate-dependent phosphofructokinase: Teth514_0971.
D-Tagatose 6-phosphate <=> D-Tagatose 1,6-bisphosphate. CTP + D-Tagatose 6-phosphate <=> CDP + D-Tagatose 1,6-bisphosphate (R03237, EC 2.7.1.11). Catalysed by 6-phosphofructokinase 1: Teth514_1194.
D-Tagatose 6-phosphate <=> D-Tagatose 1,6-bisphosphate. UTP + D-Tagatose 6-phosphate <=> UDP + D-Tagatose 1,6-bisphosphate (R03238, EC 2.7.1.11). Catalysed by 6-phosphofructokinase 1: Teth514_1194.
D-Tagatose 6-phosphate <=> D-Tagatose 1,6-bisphosphate. ITP + D-Tagatose 6-phosphate <=> IDP + D-Tagatose 1,6-bisphosphate (R03239, EC 2.7.1.11). Catalysed by 6-phosphofructokinase 1: Teth514_1194.
Glycerone <=> Glycerone phosphate. Phosphoenolpyruvate + Glycerone <=> Pyruvate + Glycerone phosphate (R01012, EC 2.7.1.121). Catalysed by phosphoenolpyruvate---glycerone phosphotransferase subunit DhaK: Teth514_1025, Teth514_1909; phosphoenolpyruvate---glycerone phosphotransferase subunit DhaL: Teth514_1026, Teth514_1907; phosphoenolpyruvate---glycerone phosphotransferase subunit DhaM: Teth514_1027, Teth514_1910.
Putrescine <=> 4-Aminobutyraldehyde. Putrescine + 2-Oxoglutarate <=> 4-Aminobutyraldehyde + L-Glutamate (R01155, EC 2.6.1.82). Catalysed by putrescine aminotransferase: Teth514_0819.
5-Hydroxy-N-formylkynurenine <=> 5-Hydroxykynurenine. 5-Hydroxy-N-formylkynurenine + H2O <=> 5-Hydroxykynurenine + Formate (R04911, EC 3.5.1.9). Catalysed by arylformamidase: Teth514_1418.
3,4-Dihydroxymandelaldehyde <=> 3,4-Dihydroxyphenylethyleneglycol. 3,4-Dihydroxyphenylethyleneglycol + NAD+ <=> 3,4-Dihydroxymandelaldehyde + NADH + H+ (R04880, EC 1.1.1.1). Catalysed by acetaldehyde dehydrogenase / alcohol dehydrogenase: Teth514_0627; alcohol dehydrogenase: Teth514_1935.
N-Methylhydantoin <=> N-Carbamoylsarcosine. ATP + N-Methylhydantoin + 2 H2O <=> ADP + Orthophosphate + N-Carbamoylsarcosine (R03187, EC 3.5.2.14). Catalysed by N-methylhydantoinase A: Teth514_0422.
3'-Phosphoadenylyl sulfate <=> Adenylyl sulfate. 3'-Phosphoadenylyl sulfate + H2O <=> Adenylyl sulfate + Orthophosphate (R00508, EC 3.1.3.7). Catalysed by bifunctional oligoribonuclease and PAP phosphatase NrnA: Teth514_1643.
Galactitol <=> Galactitol 1-phosphate. Galactitol + Protein N(pi)-phospho-L-histidine <=> Galactitol 1-phosphate + Protein histidine (R05570, EC 2.7.1.200). Catalysed by galactitol PTS system EIIA component: Teth514_0121; galactitol PTS system EIIB component: Teth514_0122; galactitol PTS system EIIC component: Teth514_0123.
Lactose <=> alpha-D-Glucose + D-Galactose. Lactose + H2O <=> alpha-D-Glucose + D-Galactose (R01678, EC 3.2.1.23). Catalysed by beta-galactosidase: Teth514_1095, Teth514_1790.
Raffinose <=> Sucrose. Raffinose + H2O <=> D-Galactose + Sucrose (R01103, EC 3.2.1.22). Catalysed by alpha-galactosidase: Teth514_1094.
Raffinose <=> Melibiose. Raffinose + H2O <=> Melibiose + D-Fructose (R02410, EC 3.2.1.26). Catalysed by beta-fructofuranosidase: Teth514_1118.
Melibiose <=> D-Glucose. Melibiose + H2O <=> D-Galactose + D-Glucose (R01101, EC 3.2.1.22). Catalysed by alpha-galactosidase: Teth514_1094.
Stachyose <=> D-Gal alpha 1->6D-Gal alpha 1->6D-Glucose. Stachyose + H2O <=> D-Gal alpha 1->6D-Gal alpha 1->6D-Glucose + D-Fructose (R03635, EC 3.2.1.26). Catalysed by beta-fructofuranosidase: Teth514_1118.
D-Gal alpha 1->6D-Gal alpha 1->6D-Glucose <=> D-Galactose. D-Gal alpha 1->6D-Gal alpha 1->6D-Glucose + H2O <=> D-Galactose + Melibiose (R05549, EC 3.2.1.22). Catalysed by alpha-galactosidase: Teth514_1094.
Raffinose <=> Stachyose. Stachyose + H2O <=> Raffinose + D-Galactose (R03634, EC 3.2.1.22). Catalysed by alpha-galactosidase: Teth514_1094.
sn-Glycerol 3-phosphate <=> Glycerone phosphate. sn-Glycerol 3-phosphate + NAD+ <=> Glycerone phosphate + NADH + H+ (R00842, EC 1.1.1.94). Catalysed by glycerol-3-phosphate dehydrogenase (NAD(P)+): Teth514_1981.
sn-Glycerol 3-phosphate <=> Glycerone phosphate. sn-Glycerol 3-phosphate + NADP+ <=> Glycerone phosphate + NADPH + H+ (R00844, EC 1.1.1.94). Catalysed by glycerol-3-phosphate dehydrogenase (NAD(P)+): Teth514_1981.
sn-Glycerol 3-phosphate <=> Glycerol. ATP + Glycerol <=> ADP + sn-Glycerol 3-phosphate (R00847, EC 2.7.1.30). Catalysed by glycerol kinase: Teth514_1020.
sn-Glycerol 3-phosphate <=> Glycerone phosphate. sn-Glycerol 3-phosphate + FAD <=> Glycerone phosphate + FADH2 (R00848, EC 1.1.5.3). Catalysed by glycerol-3-phosphate dehydrogenase: Teth514_1021.
sn-Glycerol 3-phosphate <=> 1-Acyl-sn-glycerol 3-phosphate. Acyl phosphate + sn-Glycerol 3-phosphate <=> 1-Acyl-sn-glycerol 3-phosphate + Orthophosphate (R12241, EC 2.3.1.275). Catalysed by acyl phosphate:glycerol-3-phosphate acyltransferase: Teth514_1982.
1,2-Diacyl-sn-glycerol <=> Phosphatidate. ATP + 1,2-Diacyl-sn-glycerol <=> ADP + Phosphatidate (R02240, EC 2.7.1.107). Catalysed by diacylglycerol kinase (ATP): Teth514_1343.
N-Acetyl-D-glucosamine 6-phosphate <=> D-Glucosamine 6-phosphate. N-Acetyl-D-glucosamine 6-phosphate + H2O <=> D-Glucosamine 6-phosphate + Acetate (R02059, EC 3.5.1.25). Catalysed by N-acetylglucosamine-6-phosphate deacetylase: Teth514_0184.
N-Acetyl-D-glucosamine 6-phosphate <=> N-Acetylmuramic acid 6-phosphate. (R)-Lactate + N-Acetyl-D-glucosamine 6-phosphate <=> N-Acetylmuramic acid 6-phosphate + H2O (R08555, EC 4.2.1.126). Catalysed by N-acetylmuramic acid 6-phosphate etherase: Teth514_0172.
Lactosylceramide <=> Globotriaosylceramide. H2O + Globotriaosylceramide <=> D-Galactose + Lactosylceramide (R05961, EC 3.2.1.22). Catalysed by alpha-galactosidase: Teth514_1094.
CDP-diacylglycerol <=> Phosphatidylglycerophosphate. CDP-diacylglycerol + sn-Glycerol 3-phosphate <=> CMP + Phosphatidylglycerophosphate (R01801, EC 2.7.8.5). Catalysed by CDP-diacylglycerol---glycerol-3-phosphate 3-phosphatidyltransferase: Teth514_1629.
CDP-diacylglycerol + Phosphatidylglycerol <=> Cardiolipin. Phosphatidylglycerol + CDP-diacylglycerol <=> Cardiolipin + CMP (R02030, EC 2.7.8.41). Catalysed by cardiolipin synthase (CMP-forming): Teth514_2221.
D-Glucose 6-phosphate <=> D-Glucose. ATP + D-Glucose <=> ADP + D-Glucose 6-phosphate (R00299, EC 2.7.1.2). Catalysed by glucokinase: Teth514_0049, Teth514_0992, Teth514_1061.
D-Glucose 6-phosphate <=> D-Fructose 6-phosphate (R00771, EC 5.3.1.9). Catalysed by glucose-6-phosphate isomerase: Teth514_1208.
D-Ornithine <=> (2R,4S)-2,4-Diaminopentanoate (R02461, EC 5.4.3.5). Catalysed by D-ornithine 4,5-aminomutase subunit beta: Teth514_1481; D-ornithine 4,5-aminomutase subunit alpha: Teth514_1480.
(2R,4S)-2,4-Diaminopentanoate <=> 2-Amino-4-oxopentanoic acid. (2R,4S)-2,4-Diaminopentanoate + H2O + NAD+ <=> 2-Amino-4-oxopentanoic acid + Ammonia + NADH + H+ (R04200, EC 1.4.1.12, 1.4.1.26). Catalysed by 2,4-diaminopentanoate dehydrogenase: Teth514_1477.
(2R,4S)-2,4-Diaminopentanoate <=> 2-Amino-4-oxopentanoic acid. (2R,4S)-2,4-Diaminopentanoate + NADP+ + H2O <=> 2-Amino-4-oxopentanoic acid + NADPH + Ammonia + H+ (R04201, EC 1.4.1.12). Catalysed by 2,4-diaminopentanoate dehydrogenase: Teth514_1477.
Lactosylceramide <=> Glucosylceramide. Lactosylceramide + H2O <=> Glucosylceramide + D-Galactose (R03355, EC 3.2.1.23). Catalysed by beta-galactosidase: Teth514_1095, Teth514_1790.
L-Fuculose 1-phosphate <=> Glycerone phosphate. L-Fuculose 1-phosphate <=> Glycerone phosphate + (S)-Lactaldehyde (R02262, EC 4.1.2.17). Catalysed by L-fuculose-phosphate aldolase: Teth514_1884.
4-Hydroxy-2-oxoglutarate <=> Glyoxylate. 4-Hydroxy-2-oxoglutarate <=> Pyruvate + Glyoxylate (R00470, EC 4.1.3.16, 4.1.3.42). Catalysed by 2-dehydro-3-deoxyphosphogluconate aldolase / (4S)-4-hydroxy-2-oxoglutarate aldolase: Teth514_0129, Teth514_0137; 4-hydroxy-2-oxoglutarate aldolase: Teth514_1917.
L-Asparagine <=> L-Aspartate. L-Asparagine + H2O <=> L-Aspartate + Ammonia (R00485, EC 3.5.1.1). Catalysed by L-asparaginase: Teth514_1337.
L-Asparagine <=> L-Aspartate. ATP + L-Aspartate + L-Glutamine + H2O <=> AMP + Diphosphate + L-Asparagine + L-Glutamate (R00578, EC 6.3.5.4). Catalysed by asparagine synthase (glutamine-hydrolysing): Teth514_0461, Teth514_2106.
ITP <=> IMP. ITP + H2O <=> IMP + Diphosphate (R00720, EC 3.6.1.66). Catalysed by XTP/dITP diphosphohydrolase: Teth514_0552.
ITP <=> IDP. ATP + IDP <=> ADP + ITP (R00722, EC 2.7.4.6). Catalysed by nucleoside-diphosphate kinase: Teth514_2228.
Ethanol <=> Acetaldehyde. Ethanol + NAD+ <=> Acetaldehyde + NADH + H+ (R00754, EC 1.1.1.1). Catalysed by acetaldehyde dehydrogenase / alcohol dehydrogenase: Teth514_0627; alcohol dehydrogenase: Teth514_1935.
D-Ribose <=> D-Ribose 5-phosphate. ATP + D-Ribose <=> ADP + D-Ribose 5-phosphate (R01051, EC 2.7.1.15). Catalysed by ribokinase: Teth514_0162.
ADP-ribose <=> D-Ribose 5-phosphate. ADP-ribose + H2O <=> AMP + D-Ribose 5-phosphate (R01054, EC 3.6.1.13, 3.6.1.-). Catalysed by ADP-ribose diphosphatase: Teth514_1552.
Butanal <=> Butanoyl-CoA. Butanal + CoA + NAD+ <=> Butanoyl-CoA + NADH + H+ (R01172, EC 1.2.1.10). Catalysed by acetaldehyde dehydrogenase / alcohol dehydrogenase: Teth514_0627.
Butanoylphosphate <=> Butanoyl-CoA. Butanoyl-CoA + Orthophosphate <=> CoA + Butanoylphosphate (R01174, EC 2.3.1.19). Catalysed by phosphate butyryltransferase: Teth514_0937, Teth514_0945.
O-Acetyl-L-homoserine <=> L-Homocysteine. O-Acetyl-L-homoserine + Hydrogen sulfide <=> L-Homocysteine + Acetate (R01287, EC 2.5.1.49). Catalysed by O-acetylhomoserine (thiol)-lyase: Teth514_0976.
D-Xylose <=> D-Xylulose (R01432, EC 5.3.1.5). Catalysed by xylose isomerase: Teth514_0153.
Cob(I)alamin <=> Cobamide coenzyme. ATP + Cob(I)alamin <=> Triphosphate + Cobamide coenzyme (R01492, EC 2.5.1.17). Catalysed by cob(I)alamin adenosyltransferase: Teth514_2187.
Deoxycytidine <=> dCMP. dCMP + H2O <=> Deoxycytidine + Orthophosphate (R01664, EC 3.1.3.5). Catalysed by 5'/3'-nucleotidase: Teth514_1585; 2',3'-cyclic-nucleotide 2'-phosphodiesterase / 3'-nucleotidase / 5'-nucleotidase: Teth514_0272.
Butanoylphosphate <=> Butanoic acid. ATP + Butanoic acid <=> ADP + Butanoylphosphate (R01688, EC 2.7.2.7). Catalysed by butyrate kinase: Teth514_0936, Teth514_0939.
(R)-S-Lactoylglutathione <=> (R)-Lactate. (R)-S-Lactoylglutathione + H2O <=> Glutathione + (R)-Lactate (R01736, EC 3.1.2.6). Catalysed by hydroxyacylglutathione hydrolase: Teth514_1470.
O-Acetyl-L-homoserine <=> L-Homoserine. Acetyl-CoA + L-Homoserine <=> CoA + O-Acetyl-L-homoserine (R01776, EC 2.3.1.31). Catalysed by homoserine O-acetyltransferase/O-succinyltransferase: Teth514_0977.
O-Acetyl-L-homoserine <=> L-Homocysteine. O-Acetyl-L-homoserine + Thiosulfate + Thioredoxin + H+ <=> L-Homocysteine + Sulfite + Thioredoxin disulfide + Acetate (R02026). Catalysed by O-acetylhomoserine (thiol)-lyase: Teth514_0976.
D-Mannitol 1-phosphate <=> D-Fructose 6-phosphate. D-Mannitol 1-phosphate + NAD+ <=> D-Fructose 6-phosphate + NADH + H+ (R00758, EC 1.1.1.17). Catalysed by mannitol-1-phosphate 5-dehydrogenase: Teth514_0271.
Nicotinamide-beta-riboside <=> Nicotinamide. Nicotinamide-beta-riboside + Orthophosphate <=> Nicotinamide + alpha-D-Ribose 1-phosphate (R02294, EC 2.4.2.1). Catalysed by purine-nucleoside phosphorylase: Teth514_1318.
Nicotinamide-beta-riboside <=> Nicotinamide D-ribonucleotide. Nicotinamide D-ribonucleotide + H2O <=> Nicotinamide-beta-riboside + Orthophosphate (R02323, EC 3.1.3.5). Catalysed by 5'/3'-nucleotidase: Teth514_1585; 2',3'-cyclic-nucleotide 2'-phosphodiesterase / 3'-nucleotidase / 5'-nucleotidase: Teth514_0272.
Nicotinamide D-ribonucleotide <=> NAD+. ATP + Nicotinamide D-ribonucleotide <=> Diphosphate + NAD+ (R00137, EC 2.7.7.18). Catalysed by nicotinate-nucleotide adenylyltransferase: Teth514_2112.
Propane-1,2-diol <=> Propanal. Propane-1,2-diol <=> Propanal + H2O (R02376, EC 4.2.1.28). Catalysed by propanediol dehydratase large subunit: Teth514_1953; propanediol dehydratase medium subunit: Teth514_1952; propanediol dehydratase small subunit: Teth514_1951.
Deoxycytidine <=> Deoxyuridine. Deoxycytidine + H2O <=> Deoxyuridine + Ammonia (R02485, EC 3.5.4.5). Catalysed by cytidine deaminase: Teth514_0407.
Deoxyuridine <=> dUMP. ATP + Deoxyuridine <=> ADP + dUMP (R02099, EC 2.7.1.21). Catalysed by thymidine kinase: Teth514_0091.
Deoxyuridine <=> dUMP. dUMP + H2O <=> Deoxyuridine + Orthophosphate (R02102, EC 3.1.3.5). Catalysed by 5'/3'-nucleotidase: Teth514_1585; 2',3'-cyclic-nucleotide 2'-phosphodiesterase / 3'-nucleotidase / 5'-nucleotidase: Teth514_0272.
Deoxyuridine <=> Uracil. Deoxyuridine + Orthophosphate <=> Uracil + 2-Deoxy-D-ribose 1-phosphate (R02484, EC 2.4.2.2, 2.4.2.1). Catalysed by pyrimidine-nucleoside phosphorylase: Teth514_0409; purine-nucleoside phosphorylase: Teth514_1318.
Mannitol <=> D-Mannitol 1-phosphate. Protein N(pi)-phospho-L-histidine + Mannitol <=> Protein histidine + D-Mannitol 1-phosphate (R02704, EC 2.7.1.197). Catalysed by mannitol PTS system EIIA component: Teth514_0270; mannitol PTS system EIICBA or EIICB component: Teth514_0268.
beta-D-Fructose 6-phosphate <=> alpha-D-Glucose 6-phosphate. alpha-D-Glucose 6-phosphate <=> beta-D-Fructose 6-phosphate (R02740, EC 5.3.1.9). Catalysed by glucose-6-phosphate isomerase: Teth514_1208.
2-Deoxy-D-ribose 1-phosphate <=> 2-Deoxy-D-ribose 5-phosphate (R02749, EC 5.4.2.7). Catalysed by phosphopentomutase: Teth514_0181, Teth514_0408.
2-Deoxy-D-ribose 5-phosphate <=> D-Glyceraldehyde 3-phosphate. 2-Deoxy-D-ribose 5-phosphate <=> D-Glyceraldehyde 3-phosphate + Acetaldehyde (R01066, EC 4.1.2.4). Catalysed by deoxyribose-phosphate aldolase: Teth514_1345.
2-Deoxy-D-ribose 5-phosphate <=> Deoxyribose. 2-Deoxy-D-ribose 5-phosphate + ADP <=> Deoxyribose + ATP (R02750, EC 2.7.1.15). Catalysed by ribokinase: Teth514_0162.
3-Oxoacyl-[acyl-carrier protein] <=> (3R)-3-Hydroxyacyl-[acyl-carrier protein]. (3R)-3-Hydroxyacyl-[acyl-carrier protein] + NADP+ <=> 3-Oxoacyl-[acyl-carrier protein] + NADPH + H+ (R02767, EC 1.1.1.100). Catalysed by 3-oxoacyl-[acyl-carrier protein] reductase: Teth514_1723, Teth514_1808.
(3R)-3-Hydroxyacyl-[acyl-carrier protein] <=> trans-2,3-Dehydroacyl-[acyl-carrier protein]. (3R)-3-Hydroxyacyl-[acyl-carrier protein] <=> trans-2,3-Dehydroacyl-[acyl-carrier protein] + H2O (R10208, EC 4.2.1.59). Catalysed by 3-hydroxyacyl-[acyl-carrier-protein] dehydratase: Teth514_0113.
UDP-N-acetylmuramoyl-L-alanine <=> UDP-N-acetylmuramoyl-L-alanyl-D-glutamate. ATP + UDP-N-acetylmuramoyl-L-alanine + D-Glutamate <=> ADP + Orthophosphate + UDP-N-acetylmuramoyl-L-alanyl-D-glutamate (R02783, EC 6.3.2.9). Catalysed by UDP-N-acetylmuramoylalanine--D-glutamate ligase: Teth514_2011.
UDP-N-acetylmuramoyl-L-alanyl-gamma-D-glutamyl-L-lysine <=> UDPMurNAc(oyl-L-Ala-D-gamma-Glu-L-Lys-D-Ala-D-Ala). ATP + UDP-N-acetylmuramoyl-L-alanyl-gamma-D-glutamyl-L-lysine + D-Alanyl-D-alanine <=> ADP + Orthophosphate + UDPMurNAc(oyl-L-Ala-D-gamma-Glu-L-Lys-D-Ala-D-Ala) (R04573, EC 6.3.2.10). Catalysed by UDP-N-acetylmuramoyl-tripeptide--D-alanyl-D-alanine ligase: Teth514_2013.
UDPMurNAc(oyl-L-Ala-D-gamma-Glu-L-Lys-D-Ala-D-Ala) <=> MurAc(oyl-L-Ala-D-gamma-Glu-L-Lys-D-Ala-D-Ala)-diphospho-undecaprenol. UDPMurNAc(oyl-L-Ala-D-gamma-Glu-L-Lys-D-Ala-D-Ala) + di-trans,poly-cis-Undecaprenyl phosphate <=> UMP + MurAc(oyl-L-Ala-D-gamma-Glu-L-Lys-D-Ala-D-Ala)-diphospho-undecaprenol (R05629, EC 2.7.8.13). Catalysed by phospho-N-acetylmuramoyl-pentapeptide-transferase: Teth514_2012.
MurAc(oyl-L-Ala-D-gamma-Glu-L-Lys-D-Ala-D-Ala)-diphospho-undecaprenol <=> Undecaprenyl-diphospho-N-acetylmuramoyl-(N-acetylglucosamine)-L-alanyl-gamma-D-glutamyl-L-lysyl-D-alanyl-D-alanine. MurAc(oyl-L-Ala-D-gamma-Glu-L-Lys-D-Ala-D-Ala)-diphospho-undecaprenol + UDP-N-acetyl-alpha-D-glucosamine <=> Undecaprenyl-diphospho-N-acetylmuramoyl-(N-acetylglucosamine)-L-alanyl-gamma-D-glutamyl-L-lysyl-D-alanyl-D-alanine + UDP (R05662, EC 2.4.1.227). Catalysed by UDP-N-acetylglucosamine--N-acetylmuramyl-(pentapeptide) pyrophosphoryl-undecaprenol N-acetylglucosamine transferase: Teth514_2009.
Undecaprenyl-diphospho-N-acetylmuramoyl-(N-acetylglucosamine)-L-alanyl-gamma-D-glutamyl-L-lysyl-D-alanyl-D-alanine <=> Undecaprenyl-diphospho-N-acetylmuramoyl-(N-acetylglucosamine)-L-alanyl-D-isoglutaminyl-L-lysyl-D-alanyl-D-alanine. ATP + Undecaprenyl-diphospho-N-acetylmuramoyl-(N-acetylglucosamine)-L-alanyl-gamma-D-glutamyl-L-lysyl-D-alanyl-D-alanine + Ammonia <=> ADP + Orthophosphate + Undecaprenyl-diphospho-N-acetylmuramoyl-(N-acetylglucosamine)-L-alanyl-D-isoglutaminyl-L-lysyl-D-alanyl-D-alanine (R05030, EC 6.3.5.13). Catalysed by lipid II isoglutaminyl synthase (glutamine-hydrolysing): Teth514_0007; lipid II isoglutaminyl synthase (glutamine-hydrolysing): Teth514_0008.
XTP <=> Xanthosine 5'-phosphate. XTP + H2O <=> Xanthosine 5'-phosphate + Diphosphate (R02720, EC 3.6.1.66). Catalysed by XTP/dITP diphosphohydrolase: Teth514_0552.
Pantetheine <=> Pantetheine 4'-phosphate. ATP + Pantetheine <=> ADP + Pantetheine 4'-phosphate (R02971, EC 2.7.1.33). Catalysed by type III pantothenate kinase: Teth514_0801.
3-Mercaptolactate <=> Mercaptopyruvate. 3-Mercaptolactate + NAD+ <=> Mercaptopyruvate + NADH + H+ (R03104, EC 1.1.1.27). Catalysed by L-lactate dehydrogenase: Teth514_0216.
UDP-N-acetylmuramoyl-L-alanine <=> UDP-N-acetylmuramate. ATP + UDP-N-acetylmuramate + L-Alanine <=> ADP + Orthophosphate + UDP-N-acetylmuramoyl-L-alanine (R03193, EC 6.3.2.8). Catalysed by UDP-N-acetylmuramate--alanine ligase: Teth514_0583.
Pseudouridine <=> Pseudouridine 5'-phosphate. ATP + Pseudouridine <=> ADP + Pseudouridine 5'-phosphate (R03315, EC 2.7.1.83). Catalysed by pseudouridine kinase: Teth514_0258.
2',3'-Cyclic AMP <=> 3'-AMP. 2',3'-Cyclic AMP + H2O <=> 3'-AMP (R03537, EC 3.1.4.16). Catalysed by 2',3'-cyclic-nucleotide 2'-phosphodiesterase / 3'-nucleotidase / 5'-nucleotidase: Teth514_0272; 2',3'-cyclic-nucleotide 2'-phosphodiesterase: Teth514_1624.
3'-AMP <=> Adenosine. 3'-AMP + H2O <=> Adenosine + Orthophosphate (R01562, EC 3.1.3.6). Catalysed by 5'/3'-nucleotidase: Teth514_1585; 2',3'-cyclic-nucleotide 2'-phosphodiesterase / 3'-nucleotidase / 5'-nucleotidase: Teth514_0272.
2',3'-Cyclic UMP <=> 3'-UMP. 2',3'-Cyclic UMP + H2O <=> 3'-UMP (R03538, EC 3.1.4.16). Catalysed by 2',3'-cyclic-nucleotide 2'-phosphodiesterase / 3'-nucleotidase / 5'-nucleotidase: Teth514_0272; 2',3'-cyclic-nucleotide 2'-phosphodiesterase: Teth514_1624.
3'-UMP <=> Uridine. 3'-UMP + H2O <=> Uridine + Orthophosphate (R01877, EC 3.1.3.6). Catalysed by 5'/3'-nucleotidase: Teth514_1585; 2',3'-cyclic-nucleotide 2'-phosphodiesterase / 3'-nucleotidase / 5'-nucleotidase: Teth514_0272.
Carbamate <=> Carbamoyl phosphate. ATP + Carbamate <=> ADP + Carbamoyl phosphate (R01395, EC 2.7.2.2, 6.3.5.5). Catalysed by carbamate kinase: Teth514_0485; carbamoyl-phosphate synthase large subunit: Teth514_0662; carbamoyl-phosphate synthase small subunit: Teth514_0661.
D-Allose 6-phosphate <=> D-Allulose 6-phosphate (R09030, EC 5.3.1.6). Catalysed by ribose 5-phosphate isomerase B: Teth514_0098, Teth514_1922.
L-Selenocysteine <=> L-Alanine + Hydrogen selenide. L-Selenocysteine + Reduced acceptor <=> Hydrogen selenide + L-Alanine + Acceptor (R03599, EC 4.4.1.16). Catalysed by cysteine desulfurase / selenocysteine lyase: Teth514_0289, Teth514_2329.
Glutaminyl-tRNA <=> L-Glutamyl-tRNA(Gln). Glutaminyl-tRNA + L-Glutamate + Orthophosphate + ADP <=> L-Glutamyl-tRNA(Gln) + L-Glutamine + ATP + H2O (R03905, EC 6.3.5.7). Catalysed by aspartyl-tRNA(Asn)/glutamyl-tRNA(Gln) amidotransferase subunit A: Teth514_0540; aspartyl-tRNA(Asn)/glutamyl-tRNA(Gln) amidotransferase subunit B: Teth514_0541; aspartyl-tRNA(Asn)/glutamyl-tRNA(Gln) amidotransferase subunit C: Teth514_0539.
L-Glutamyl-tRNA(Gln) <=> L-Glutamate. ATP + L-Glutamate + tRNA(Gln) <=> AMP + Diphosphate + L-Glutamyl-tRNA(Gln) (R03651, EC 6.1.1.24). Catalysed by nondiscriminating glutamyl-tRNA synthetase: Teth514_0844.
2',3'-Cyclic CMP <=> 3'-CMP. 2',3'-Cyclic CMP + H2O <=> 3'-CMP (R03929, EC 3.1.4.16). Catalysed by 2',3'-cyclic-nucleotide 2'-phosphodiesterase / 3'-nucleotidase / 5'-nucleotidase: Teth514_0272; 2',3'-cyclic-nucleotide 2'-phosphodiesterase: Teth514_1624.
3'-CMP <=> Cytidine. 3'-CMP + H2O <=> Cytidine + Orthophosphate (R02370, EC 3.1.3.6). Catalysed by 5'/3'-nucleotidase: Teth514_1585; 2',3'-cyclic-nucleotide 2'-phosphodiesterase / 3'-nucleotidase / 5'-nucleotidase: Teth514_0272.
alpha-D-Galactosyl-(1->4)-beta-D-galactosyl-(1->4)-beta-D-glucosyl-(1<->1)-ceramide <=> Lactosylceramide. alpha-D-Galactosyl-(1->4)-beta-D-galactosyl-(1->4)-beta-D-glucosyl-(1<->1)-ceramide + H2O <=> D-Galactose + Lactosylceramide (R03618, EC 3.2.1.22). Catalysed by alpha-galactosidase: Teth514_1094.
Selenohomocysteine <=> L-Selenomethionine. Selenohomocysteine + 5-Methyltetrahydropteroyltri-L-glutamate <=> L-Selenomethionine + Tetrahydropteroyltri-L-glutamate (R09365, EC 2.1.1.13). Catalysed by 5-methyltetrahydrofolate--homocysteine methyltransferase: Teth514_1211.
L-Selenomethionine <=> Methaneselenol. L-Selenomethionine + H2O <=> Methaneselenol + Ammonia + 2-Oxobutanoate (R04770, EC 4.4.1.11). Catalysed by methionine-gamma-lyase: Teth514_1876.
L-Selenomethionine <=> Selenomethionyl-tRNA(Met). ATP + L-Selenomethionine + tRNA(Met) <=> AMP + Diphosphate + Selenomethionyl-tRNA(Met) (R04773, EC 6.1.1.10). Catalysed by methionyl-tRNA synthetase: Teth514_0066.
2',3'-Cyclic GMP <=> Guanosine 3'-phosphate. 2',3'-Cyclic GMP + H2O <=> Guanosine 3'-phosphate (R05135, EC 3.1.4.16). Catalysed by 2',3'-cyclic-nucleotide 2'-phosphodiesterase / 3'-nucleotidase / 5'-nucleotidase: Teth514_0272; 2',3'-cyclic-nucleotide 2'-phosphodiesterase: Teth514_1624.
Guanosine 3'-phosphate <=> Guanosine. Guanosine 3'-phosphate + H2O <=> Guanosine + Orthophosphate (R02148, EC 3.1.3.6). Catalysed by 5'/3'-nucleotidase: Teth514_1585; 2',3'-cyclic-nucleotide 2'-phosphodiesterase / 3'-nucleotidase / 5'-nucleotidase: Teth514_0272.
trans-3-Chloroallyl aldehyde <=> trans-3-Chloro-2-propene-1-ol. trans-3-Chloro-2-propene-1-ol + NAD+ <=> trans-3-Chloroallyl aldehyde + NADH + H+ (R05233, EC 1.1.1.1). Catalysed by acetaldehyde dehydrogenase / alcohol dehydrogenase: Teth514_0627; alcohol dehydrogenase: Teth514_1935.
cis-3-Chloroallyl aldehyde <=> cis-3-Chloro-2-propene-1-ol. cis-3-Chloro-2-propene-1-ol + NAD+ <=> cis-3-Chloroallyl aldehyde + NADH + H+ (R05234, EC 1.1.1.1). Catalysed by acetaldehyde dehydrogenase / alcohol dehydrogenase: Teth514_0627; alcohol dehydrogenase: Teth514_1935.
Cobalt-precorrin 3 <=> Cobalt-precorrin 4. Cobalt-precorrin 3 + S-Adenosyl-L-methionine <=> Cobalt-precorrin 4 + S-Adenosyl-L-homocysteine (R05809, EC 2.1.1.131). Catalysed by precorrin-3B C17-methyltransferase / cobalt-factor III methyltransferase: Teth514_0315.
L-Allothreonine <=> Glycine. L-Allothreonine <=> Glycine + Acetaldehyde (R06171, EC 4.1.2.48). Catalysed by threonine aldolase: Teth514_0206.
(R)-Lipoate <=> Lipoyl-AMP. ATP + (R)-Lipoate <=> Diphosphate + Lipoyl-AMP (R07770, EC 6.3.1.20). Catalysed by lipoate---protein ligase: Teth514_0233.
Propan-2-ol <=> Acetone. Acetone + NADPH + H+ <=> Propan-2-ol + NADP+ (R01550, EC 1.1.1.80). Catalysed by isopropanol dehydrogenase (NADP+): Teth514_0653.
(S)-2-Aminobutanoate <=> 2-Oxobutanoate. (S)-2-Aminobutanoate + 2-Oxoglutarate <=> 2-Oxobutanoate + L-Glutamate (R10991, EC 2.6.1.42). Catalysed by branched-chain amino acid aminotransferase: Teth514_0616, Teth514_2099.
(R)-Lipoate <=> Enzyme N6-(lipoyl)lysine. ATP + (R)-Lipoate + [Lipoyl-carrier protein]-L-lysine <=> Protein N6-(lipoyl)lysine + AMP + Diphosphate (R11143, EC 6.3.1.20). Catalysed by lipoate---protein ligase: Teth514_0233.
Dextran <=> Isomaltose (R11309, EC 3.2.1.11). Catalysed by dextranase: Teth514_0757, Teth514_0759.
Acyl-[acyl-carrier protein] <=> Acyl phosphate. Acyl-[acyl-carrier protein] + Orthophosphate <=> Acyl phosphate + Acyl-carrier protein (R12240, EC 2.3.1.274). Catalysed by phosphate acyltransferase: Teth514_1727.
(R)-Lipoate <=> Lipoylprotein. ATP + (R)-Lipoate + Glycine cleavage system H <=> Lipoylprotein + AMP + Diphosphate (R12433, EC 6.3.1.20). Catalysed by lipoate---protein ligase: Teth514_0233.
Dihydrolipoate <=> Dihydrolipoyl-AMP. ATP + Dihydrolipoate <=> Dihydrolipoyl-AMP + Diphosphate (R12434). Catalysed by lipoate---protein ligase: Teth514_0233.
Acyl-[acyl-carrier protein] + Malonyl-[acyl-carrier protein] <=> 3-Oxoacyl-[acyl-carrier protein] + CO2 + Acyl-carrier protein (R02768, EC 2.3.1.179). Catalysed by 3-oxoacyl-[acyl-carrier-protein] synthase II: Teth514_1721.

## Other genes on the map
Teth514_2370: hypothetical protein [K02107]
Teth514_2364: ATP synthase, A subunit [K02117; EC 7.1.2.2, 7.2.2.1]
Teth514_2363: H+-transporting two-sector ATPase, alpha/beta subunit, central region [K02118]
Teth514_2366: H(+)-transporting two-sector ATPase [K02119]
Teth514_2362: V-type ATPase, D subunit [K02120]
Teth514_2367: H+-transporting two-sector ATPase, E subunit [K02121]
Teth514_2365: Vacuolar H+-transporting two-sector ATPase, F subunit [K02122]
Teth514_2369: H(+)-transporting two-sector ATPase [K02123]
Teth514_2368: H+-transporting two-sector ATPase, C subunit [K02124]
Teth514_1433: glucosamine-6-phosphate isomerase [K02564; EC 3.5.99.6]
Teth514_1056: Peptidoglycan glycosyltransferase [K05364]
Teth514_0242: penicillin-binding protein, 1A family [K05366; EC 2.4.99.28, 3.4.16.4]
Teth514_1500: Peptidoglycan glycosyltransferase [K05515; EC 3.4.16.4]
Teth514_2131: penicillin-binding protein, transpeptidase [K05515; EC 3.4.16.4]
Teth514_1556: Serine-type D-Ala-D-Ala carboxypeptidase [K07258; EC 3.4.16.4]
Teth514_1575: Serine-type D-Ala-D-Ala carboxypeptidase [K07258; EC 3.4.16.4]
Teth514_2105: Serine-type D-Ala-D-Ala carboxypeptidase [K07258; EC 3.4.16.4]
Teth514_1112: Peptidoglycan glycosyltransferase [K08384]
Teth514_2015: Peptidoglycan glycosyltransferase [K08384]

This pathway is Metabolic pathways - Thermoanaerobacter sp. X514.
KEGG pathway tex01100

## Modules complete in this genome
Valine/isoleucine biosynthesis, pyruvate => valine / 2-oxobutanoate => isoleucine (M00019)
Cysteine biosynthesis, serine => cysteine (M00021)
Shikimate pathway, phosphoenolpyruvate + erythrose-4P => chorismate (M00022)
Tryptophan biosynthesis, chorismate => tryptophan (M00023)
Histidine biosynthesis, PRPP => histidine (M00026)
Ornithine biosynthesis, glutamate => ornithine (M00028)
De novo purine biosynthesis, PRPP + glutamine => IMP (M00048)
Adenine ribonucleotide biosynthesis, IMP => ADP,ATP (M00049)
Guanine ribonucleotide biosynthesis, IMP => GDP,GTP (M00050)
Pyrimidine ribonucleotide biosynthesis, UMP => UDP/UTP,CDP/CTP (M00052)
beta-Oxidation, acyl-CoA synthesis (M00086)
Polyamine biosynthesis, arginine => agmatine => putrescine => spermidine (M00133)
C1-unit interconversion, prokaryotes (M00140)
Glycolysis, core module involving three-carbon compounds (M00002)
PRPP biosynthesis, ribose-5P => PRPP (M00005)
Glycolysis (Embden-Meyerhof pathway), glucose => pyruvate (M00001)
Pentose phosphate pathway, non-oxidative phase, fructose-6P => ribose-5P (M00007)
Proline biosynthesis, glutamate => proline (M00015)
Threonine biosynthesis, aspartate => homoserine => threonine (M00018)
Coenzyme A biosynthesis, pantothenate => CoA (M00120)
UDP-Glc biosynthesis, Glc => UDP-Glc (M00549)
Glycine cleavage system (M00621)
UDP-Gal biosynthesis, Gal => UDP-Gal (M00554)
V/A-type ATPase, prokaryotes (M00159)
Phosphate acetyltransferase-acetate kinase pathway, acetyl-CoA => acetate (M00579)
Leucine biosynthesis, 2-oxoisovalerate => 2-oxoisocaproate (M00432)
Fatty acid biosynthesis, elongation (M00083)
Pyruvate oxidation, pyruvate => acetyl-CoA (M00307)
Arginine biosynthesis, ornithine => arginine (M00844)
Lipoic acid biosynthesis, plants and bacteria, octanoyl-ACP => dihydrolipoyl-E2/H (M00881)
UDP-GlcNAc biosynthesis, prokaryotes, Fru-6P => UDP-GlcNAc (M00909)
Pyridoxal phosphate biosynthesis, R5P + glyceraldehyde-3P + glutamine => pyridoxal-P (M00916)
Thiamine salvage pathway, HMP/HET => TMP (M00899)
UDP-MurNAc biosynthesis, Fru-6P => UDP-MurNAc (M00995)
GDP-Man biosynthesis, Fru-6P => GDP-Man (M01000)

## Related pathways
Glycolysis / Gluconeogenesis; Citrate cycle (TCA cycle); Pentose phosphate pathway; Pentose and glucuronate interconversions; Fructose and mannose metabolism; Galactose metabolism; Ascorbate and aldarate metabolism; Fatty acid biosynthesis; Fatty acid degradation; Oxidative phosphorylation; Arginine biosynthesis; Purine metabolism; Pyrimidine metabolism; Alanine, aspartate and glutamate metabolism; Glycine, serine and threonine metabolism; Monobactam biosynthesis; Cysteine and methionine metabolism; Valine, leucine and isoleucine degradation; Valine, leucine and isoleucine biosynthesis; Lysine biosynthesis; Lysine degradation; Arginine and proline metabolism; Carbapenem biosynthesis; Histidine metabolism; Tyrosine metabolism; Phenylalanine metabolism; Tryptophan metabolism; Phenylalanine, tyrosine and tryptophan biosynthesis; Novobiocin biosynthesis; beta-Alanine metabolism; Taurine and hypotaurine metabolism; Selenocompound metabolism; Cyanoamino acid metabolism; D-Amino acid metabolism; Glutathione metabolism; Starch and sucrose metabolism; Other glycan degradation; Amino sugar and nucleotide sugar metabolism; Streptomycin biosynthesis; O-Antigen nucleotide sugar biosynthesis; O-Antigen repeat unit biosynthesis; Exopolysaccharide biosynthesis; Peptidoglycan biosynthesis; Teichoic acid biosynthesis; Glycerolipid metabolism; Inositol phosphate metabolism; Glycerophospholipid metabolism; Sphingolipid metabolism; Pyruvate metabolism; Chloroalkane and chloroalkene degradation; Naphthalene degradation; Aminobenzoate degradation; Glyoxylate and dicarboxylate metabolism; Propanoate metabolism; Styrene degradation; Butanoate metabolism; C5-Branched dibasic acid metabolism; One carbon pool by folate; Methane metabolism; Carbon fixation by Calvin cycle; Other carbon fixation pathways; Thiamine metabolism; Riboflavin metabolism; Vitamin B6 metabolism; Nicotinate and nicotinamide metabolism; Pantothenate and CoA biosynthesis; Biotin metabolism; Lipoic acid metabolism; Folate biosynthesis; Porphyrin metabolism; Terpenoid backbone biosynthesis; Nitrogen metabolism; Sulfur metabolism; Biosynthesis of various plant secondary metabolites
